bc1008 (lanl/metconsin): Amino sugar and nucleotide sugar metabolism
Organism: an organism or community that the file does not name
4 reactions and 2 genes.
The model file names no subsystems; reactions are grouped by the subsystem or pathway that their identifiers have in BiGG, VMH, KEGG or MetaCyc, so a group may be only a fragment of its pathway.

reaction | equation | compartment | EC | gene rule | PMID
N-acetylmuramate 6-phosphate hydro-lyase (N-acetyl-D-glucosamine 6-phosphate forming) | H2O + MurNAc 6-phosphate ⇌ H+ + D-Lactate + N-Acetyl-D-glucosamine 6-phosphate | cytosol | 4.2.1.126 | IKICCEKL_05166 and IKICCEKL_05296 | -
Phosphoenolpyruvate:UDP-N-acetyl-D-glucosamine 1-carboxyvinyl-transferase | Phosphoenolpyruvate + UDP-N-acetylglucosamine → UDP-N-acetylglucosamine enolpyruvate + Phosphate | cytosol | 2.5.1.7 | - | -
UDP-N-acetylmuramate:NADP+ oxidoreductase | NADPH + UDP-N-acetylglucosamine enolpyruvate + H+ → NADP + UDP-MurNAc | cytosol | 1.1.1.158, 1.3.1.98 | - | -
chitobiose N-acetylglucosaminohydrolase | Chitobiose + H2O → 2 N-Acetyl-D-glucosamine | cytosol | 3.2.1.52 | - | -

Genes: IKICCEKL_05166, IKICCEKL_05296